Benzoate degradation in Anaerococcus prevotii (strain ATCC 9321 / DSM 20548 / JCM 6508 / PC1)
Subsystem of Path2Models BMID000000141722, a genome-scale metabolic model of Anaerococcus prevotii (strain ATCC 9321 / DSM 20548 / JCM 6508 / PC1). It holds 5 reactions and 10 genes.
The model assigns no subsystems; reactions are grouped by the KEGG pathway of their KEGG reaction, so a group may be only a fragment of its pathway. Arrows are two-way because the pipeline did not curate directions.

1. Acetyl-CoA:acetyl-CoA C-acetyltransferase (MNXR341_i), EC 2.3.1.16, 2.3.1.9
   CoA + acetoacetyl-CoA(4-) <-> 2 acetyl-CoA(4-)  (intracellular)
   Genes: Apre_1351
   KEGG R00238

2. acetaldehyde:NAD+ oxidoreductase (CoA-acetylating) (MNXR353_i), EC 1.2.1.10
   H(+) + NADH(2-) + acetyl-CoA(4-) <-> CoA + acetaldehyde + NAD(+)  (intracellular)
   Genes: MetaCyc_GI6D_532_MONOMER or MetaCyc_GI6D_1195_MONOMER or MetaCyc_GI6D_1286_MONOMER
   KEGG R00228

3. (S)-3-Hydroxybutanoyl-CoA:NADP+ oxidoreductase (MNXR5688_i), EC 1.1.1.157, 1.1.1.35
   H(+) + acetoacetyl-CoA(4-) + NADPH <-> (S)-3-hydroxybutanoyl-CoA(4-) + NADP(+)  (intracellular)
   Genes: Apre_1169 or Apre_1176 or Apre_1352
   KEGG R01976

4. (S)-3-Hydroxybutanoyl-CoA hydro-lyase (MNXR1863_i), EC 4.2.1.-, 4.2.1.116, 4.2.1.17, 4.2.1.55
   H2O + crotonoyl-CoA(4-) <-> (S)-3-hydroxybutanoyl-CoA(4-)  (intracellular)
   Genes: Apre_1353 or MetaCyc_GI6D_1139_MONOMER or MetaCyc_GI6D_1414_MONOMER
   KEGG R03026

5. Glutaconyl-1-CoA carboxy-lyase (MNXR8533_i), EC 1.3.8.6, 4.1.1.70
   H(+) + trans-glutaconyl-CoA <-> CO(2) + crotonoyl-CoA(4-)  (intracellular)
   KEGG R03028

Genes: Apre_1351, Apre_1169, Apre_1176, Apre_1352, Apre_1353, MetaCyc_GI6D_1139_MONOMER, MetaCyc_GI6D_1414_MONOMER, MetaCyc_GI6D_532_MONOMER, MetaCyc_GI6D_1195_MONOMER, MetaCyc_GI6D_1286_MONOMER